Terpenoid backbone biosynthesis in Levilactobacillus namurensis str. Chizuka 01
Subsystem of Lactobacillus namurensis str. Chizuka 01 (Tjmoutinho/Lactobacillus), a genome-scale metabolic model of Levilactobacillus namurensis str. Chizuka 01. It holds 9 reactions and 10 genes.
The model file names no subsystems; reactions are grouped by the subsystem or pathway that their identifiers have in BiGG, VMH, KEGG or MetaCyc, so a group may be only a fragment of its pathway.

1. ATP:(R)-mevalonate 5-phosphotransferase (rxn01607_c), EC 2.7.1.36
   ATP + Mevalonic acid ⇌ ADP + H+ + 5-phosphomevalonate  (cytosol)
   Genes: 1302286_._3_._peg_._422 or (1302286_._3_._peg_._1390 or 1302286_._3_._peg_._2325)

2. ATP:(R)-5-phosphomevalonate phosphotransferase (rxn02322_c), EC 2.7.4.2
   ATP + H+ + 5-phosphomevalonate ⇌ ADP + 5-diphosphomevalonate  (cytosol)
   Genes: 1302286_._3_._peg_._424

3. ATP:(R)-5-diphosphomevalonate carboxy-lyase (adding ATP; isopentenyl-diphosphate-forming) (rxn00829_c), EC 4.1.1.33
   ATP + 5-diphosphomevalonate → ADP + Phosphate + CO2 + Isopentenyldiphosphate  (cytosol)
   Genes: 1302286_._3_._peg_._423

4. trans,trans-Farnesyl-diphosphate:isopentenyl-diphosphate farnesyltranstransferase (rxn01486_c), EC 2.5.1.29
   Isopentenyldiphosphate + Farnesyldiphosphate → PPi + H+ + Geranylgeranyl diphosphate  (cytosol)
   Genes: 1302286_._3_._peg_._2334

5. Isopentenyl-diphosphate delta3-delta2-isomerase (rxn00830_c), EC 5.3.3.2
   Isopentenyldiphosphate ⇌ DMAPP  (cytosol)
   Genes: 1302286_._3_._peg_._425

6. Dimethylallyl-diphosphate:isopentenyl-diphosphate (rxn01213_c), EC 2.5.1.1
   Isopentenyldiphosphate + DMAPP → PPi + H+ + Geranyldiphosphate  (cytosol)
   Genes: 1302286_._3_._peg_._505

7. Geranyl-diphosphate:isopentenyl-diphosphate geranyltrans-transferase (rxn01466_c), EC 2.5.1.10
   Isopentenyldiphosphate + Geranyldiphosphate → PPi + H+ + Farnesyldiphosphate  (cytosol)
   Genes: 1302286_._3_._peg_._505 or 1302286_._3_._peg_._505

8. Undecaprenyl diphosphate synthase (rxn09345_c), EC 2.5.1.31
   8 Isopentenyldiphosphate + Farnesyldiphosphate ⇌ 8 PPi + 8 H+ + Bactoprenyl diphosphate  (cytosol)
   Genes: 1302286_._3_._peg_._174

9. (R)-Mevalonate:NAD+ oxidoreductase (CoA-acetylating) (rxn01500_c), EC 1.1.1.88
   2 NAD + CoA + Mevalonic acid ⇌ 2 NADH + 2 H+ + HMG-CoA  (cytosol)
   Genes: 1302286_._3_._peg_._2053

Genes: 1302286_._3_._peg_._2334, 1302286_._3_._peg_._425, 1302286_._3_._peg_._423, 1302286_._3_._peg_._422, 1302286_._3_._peg_._1390, 1302286_._3_._peg_._2325, 1302286_._3_._peg_._2053, 1302286_._3_._peg_._505, 1302286_._3_._peg_._424, 1302286_._3_._peg_._174